Streptomycin biosynthesis in Bacteroidales bacterium UBA3742
Subsystem of 1950508.0 (lanl/friendlyNets), a genome-scale metabolic model of Bacteroidales bacterium UBA3742. It holds 5 reactions and 10 genes.
The model file names no subsystems; reactions are grouped by the subsystem or pathway that their identifiers have in BiGG, VMH, KEGG or MetaCyc, so a group may be only a fragment of its pathway.

- L-Inositol + NAD <-> 2-Inosose + NADH + H+ in the cytosol. myo-Inositol:NAD+ 2-oxidoreductase (EC 1.1.1.18), encoded by MDA3822951.1 or MDA3823796.1 or MDA3824064.1 or MDA3822290.1 or MDA3823928.1 or MDA3822206.1.
- Glucose-1-phosphate + TTP -> PPi + dTDPglucose in the cytosol. dTTP:alpha-D-glucose-1-phosphate thymidylyltransferase (EC 2.7.7.24), encoded by MDA3821762.1.
- dTDPglucose -> H2O + dTDP-4-oxo-6-deoxy-D-glucose in the cytosol. dTDPglucose 4,6-hydro-lyase (EC 4.2.1.46), encoded by MDA3821669.1 or MDA3821082.1.
- dTDP-4-oxo-6-deoxy-D-glucose <-> dTDP-4-oxo-L-rhamnose in the cytosol. dTDP-4-dehydro-6-deoxy-D-glucose 3,5-epimerase (EC 5.1.3.13), encoded by MDA3821761.1.
- NADPH + H+ + dTDP-4-oxo-L-rhamnose -> NADP + dTDP-rhamnose in the cytosol. dTDP-6-deoxy-L-mannose:NADP+ 4-oxidoreductase (EC 1.1.1.133), no gene assigned.